Folate biosynthesis in an organism or community that the file does not name
Subsystem of SRR9206394.asm1 (Gibbons-Lab/2021_microbiome_course_data), a genome-scale metabolic model of an organism or community that the file does not name. It holds 6 reactions and 4 genes.
The model file names no subsystems; reactions are grouped by the subsystem or pathway that their identifiers have in BiGG, VMH, KEGG or MetaCyc, so a group may be only a fragment of its pathway.

reaction | equation | compartment | EC | gene rule | PMID
DACL | 4-aminobenzoate-glutamate + H2O + H+ ⇌ 4-Aminobenzoate + D-Glutamate | cytosol | - | - | -
Dihydropteroate synthase | 2 Amino 4 hydroxy 6 hydroxymethyl 7 8 dihydropteridine + 4-Aminobenzoate → Dihydropteroate + H2O | cytosol | - | k141_66_5 | -
Dihydrofolate:NAD+ oxidoreductase | Folate + H+ + NADH → 7,8-Dihydrofolate + NAD+ | cytosol | 1.5.1.3 | k141_85_282 | -
Dihydroneopterin aldolase | Dihydroneopterin → 2 Amino 4 hydroxy 6 hydroxymethyl 7 8 dihydropteridine + Glycolaldehyde | cytosol | - | k141_31_20 or k141_85_392 | -
5,6,7,8-Tetrahydrofolate:NAD+ oxidoreductase | Folate + 2 H+ + 2 NADH → 2 NAD+ + 5,6,7,8-Tetrahydrofolate | cytosol | 1.5.1.3 | k141_85_282 | -
5,6,7,8-Tetrahydrofolate:NADP+ oxidoreductase | Folate + 2 H+ + 2 NADPH → 2 NADP+ + 5,6,7,8-Tetrahydrofolate | cytosol | 1.5.1.3 | k141_85_282 | -